One subsystem of iCY1106 (ModelSEED/ModelSEEDDatabase), a genome-scale metabolic model of an organism or community that the file does not name: 29 reactions and 33 genes.

1. 5-nucleotidase, EC 3.1.3.5
   H+ + H2O + 2'-deoxycytidine 5'-monophosphate → orthophosphate + deoxycytidine  (cytoplasm)
   Genes: (MA-073-322) or (MA-317-43)

2. cytidine deaminase, EC 3.5.4.5
   H+ + H2O + deoxycytidine → ammonia + deoxyuridine  (cytoplasm)
   Genes: (MA-072-13) or (MA-189-281)

3. pseudouridine-5-phosphate glycosidase, EC 3.2.-.-
   d-ribose 5-phosphate + uracil ⇌ H2O + pseudouridine 5'-phosphate  (cytoplasm)
   Genes: MA-189-313

4. ribonucleoside-diphosphate reductase, EC 1.17.4.1
   UDP C9H11N2O12P2 + reduced thioredoxin → H+ + H2O + oxidized thioredoxin + 2'-deoxyuridine 5'-diphosphate  (cytoplasm)
   Genes: MA-055-211 and MA-120-138 and MA-182-69 and MA-323-58

5. dTMP kinase, EC 2.7.4.9
   adenosine 5'-triphosphate + H+ + deoxyuridine 5'-phosphate ⇌ adenosine 5'-diphosphate + 2'-deoxyuridine 5'-diphosphate  (cytoplasm)
   Genes: MA-182-248

6. Cytidylate kinase, EC 2.7.4.14
   adenosine 5'-diphosphate + CDP C9H12N3O11P2 ⇌ adenosine 5'-triphosphate + H+ + cytidine-5'-monophosphate  (cytoplasm)
   Genes: (MA-072-338) or (MA-320-11)

7. Cytidylate kinase, EC 2.7.4.14
   adenosine 5'-diphosphate + UDP C9H11N2O12P2 ⇌ adenosine 5'-triphosphate + 2 H+ + uridine 5'-monophosphate  (cytoplasm)
   Genes: (MA-072-338) or (MA-320-11)

8. cytidylate kinase, EC 2.7.4.14
   adenosine 5'-triphosphate + 2'-deoxycytidine 5'-monophosphate ⇌ adenosine 5'-diphosphate + 2'-deoxycytidine 5'-diphosphate  (cytoplasm)
   Genes: (MA-072-338) or (MA-320-11)

9. CTP synthase, EC 6.3.4.2
   adenosine 5'-triphosphate + H2O + uridine 5'-triphosphate + l-glutamine → H+ + adenosine 5'-diphosphate + orthophosphate + l-glutamate + CTP C9H12N3O14P3  (cytoplasm)
   Genes: (MA-055-249) or (MA-182-324)

10. Uridine kinase, EC 2.7.1.48
   adenosine 5'-triphosphate + uridine → H+ + adenosine 5'-diphosphate + uridine 5'-monophosphate  (cytoplasm)
   Genes: MA-334-463

11. uracil phosphoribosyltransferase, EC 2.4.2.9
   5-phospho-alpha-d-ribose 1-diphosphate + uracil ⇌ diphosphate + uridine 5'-monophosphate  (cytoplasm)
   Genes: (MA-182-156) or (MA-184-253)

12. dTMP kinase, EC 2.7.4.9
   adenosine 5'-triphosphate + H+ + deoxythymidine 5'-phosphate → adenosine 5'-diphosphate + deoxythymidine 5'-diphosphate  (cytoplasm)
   Genes: MA-182-248

13. pseudouridine kinase, EC 2.7.1.83
   adenosine 5'-triphosphate + Pseudouridine → H+ + adenosine 5'-diphosphate + pseudouridine 5'-phosphate  (cytoplasm)
   Genes: MA-189-314

14. CTP synthase, EC 6.3.4.2
   adenosine 5'-triphosphate + uridine 5'-triphosphate + ammonia → H+ + adenosine 5'-diphosphate + orthophosphate + CTP C9H12N3O14P3  (cytoplasm)
   Genes: (MA-055-249) or (MA-182-324)

15. 5-nucleotidase, EC 3.1.3.5
   H+ + H2O + cytidine-5'-monophosphate → orthophosphate + cytidine  (cytoplasm)
   Genes: MA-067-367

16. Uridine kinase, EC 2.7.1.48
   GTP C10H12N5O14P3 + cytidine → H+ + GDP C10H12N5O11P2 + cytidine-5'-monophosphate  (cytoplasm)
   Genes: MA-334-463

17. cytidine deaminase, EC 3.5.4.5
   H+ + H2O + cytidine → ammonia + uridine  (cytoplasm)
   Genes: (MA-072-13) or (MA-189-281)

18. Uridine kinase, EC 2.7.1.48
   GTP C10H12N5O14P3 + uridine → H+ + GDP C10H12N5O11P2 + uridine 5'-monophosphate  (cytoplasm)
   Genes: MA-067-34

19. 5-nucleotidase, EC 3.1.3.5
   H+ [cytoplasm] + H2O [extracellular] + cytidine-5'-monophosphate [extracellular] → orthophosphate [extracellular] + cytidine [extracellular]
   Genes: (MA-073-322) or (MA-317-43)

20. Dihydroorotase, EC 3.5.2.3
   H2O + (s)-dihydroorotate ⇌ H+ + n-carbamoyl-l-aspartate  (mitochondrion)
   Genes: MA-326-6

21. Dihydroorotase, EC 3.5.2.3
   H2O + (s)-dihydroorotate ⇌ H+ + n-carbamoyl-l-aspartate  (cytoplasm)
   Genes: (MA-326-6) or (MA-213-659)

22. dihydroorotate dehydrogenase, EC 1.3.98.1
   oxygen + (s)-dihydroorotate ⇌ hydrogen peroxide + orotate  (mitochondrion)
   Genes: MA-182-252

23. Orotate phosphoribosyltransferase, EC 2.4.2.10
   5-phospho-alpha-d-ribose 1-diphosphate + orotate ⇌ diphosphate + orotidine 5'-phosphate  (cytoplasm)
   Genes: MA-112-189

24. Orotidine-5-phosphate decarboxylase, EC 4.1.1.23
   H+ + orotidine 5'-phosphate → CO2 + uridine 5'-monophosphate  (cytoplasm)
   Genes: MA-162-398

25. dUTP pyrophosphatase, EC 3.6.1.23
   H2O + 2'-deoxyuridine 5'-triphosphate → H+ + diphosphate + deoxyuridine 5'-phosphate  (cytoplasm)
   Genes: MA-073-385

26. Thymidylate synthase, EC 2.1.1.45
   5,10-methylenetetrahydrofolate + deoxyuridine 5'-phosphate → deoxythymidine 5'-phosphate + 7,8-dihydrofolate  (cytoplasm)
   Genes: MA-334-356

27. dCMP deaminase, EC 3.5.4.12
   H+ + H2O + 2'-deoxycytidine 5'-monophosphate → ammonia + deoxyuridine 5'-phosphate  (cytoplasm)
   Genes: MA-182-355

28. cytochrome-b5 reductase, EC 1.6.2.2
   NADH + 2 Ferricytochrome b5 → H+ + nad+ + 2 Ferrocytochrome b5  (cytoplasm)
   Genes: (MA-067-137) or (MA-112-310) or (MA-213-123) or (MA-334-378) or (MA-334-471)

29. cytochrome-b5 reductase, EC 1.6.2.2
   NADH + 2 Ferricytochrome b5 → nad+ + H+ + 2 Ferrocytochrome b5  (mitochondrion)
   Genes: (MA-112-310) or (MA-213-123) or (MA-334-471)

Subsystem: Nucleotide Metabolism:Pyrimidine metabolism